# Biotin metabolism - Neisseria meningitidis NZ-05/33 (serogroup B)
KEGG pathway nmz00780
Organism: Neisseria meningitidis NZ-05/33 (serogroup B) (Prokaryotes > Bacteria > Betaproteobacteria > Neisseria)
Projected from a reference pathway through KEGG orthologs, so not all of it need apply to this organism.
Class: Metabolism > Metabolism of cofactors and vitamins

## Pimeloyl-ACP biosynthesis, BioC-BioH pathway, malonyl-ACP => pimeloyl-ACP (module M00572, complete in this genome)
Step 1: Malonyl-[acyl-carrier protein] => Malonyl-[acp] methyl ester. S-Adenosyl-L-methionine + Malonyl-[acyl-carrier protein] <=> S-Adenosyl-L-homocysteine + Malonyl-[acp] methyl ester (R09543, EC 2.1.1.197). Catalysed by malonyl-CoA O-methyltransferase: NMBNZ0533_0272, bioC (NMBNZ0533_1777).
Step 2: Malonyl-[acp] methyl ester => 3-Ketoglutaryl-[acp] methyl ester. Malonyl-[acp] methyl ester + Malonyl-[acyl-carrier protein] <=> 3-Ketoglutaryl-[acp] methyl ester + CO2 + Acyl-carrier protein (R10115, EC 2.3.1.179). Catalysed by 3-oxoacyl-[acyl-carrier-protein] synthase II: fabF (NMBNZ0533_0225), NMBNZ0533_1678.
Step 3: 3-Ketoglutaryl-[acp] methyl ester => 3-Hydroxyglutaryl-[acp] methyl ester. 3-Ketoglutaryl-[acp] methyl ester + NADPH + H+ <=> 3-Hydroxyglutaryl-[acp] methyl ester + NADP+ (R10116, EC 1.1.1.100). Catalysed by 3-oxoacyl-[acyl-carrier protein] reductase: fabG (NMBNZ0533_0408).
Step 4: 3-Hydroxyglutaryl-[acp] methyl ester => Enoylglutaryl-[acp] methyl ester. 3-Hydroxyglutaryl-[acp] methyl ester <=> Enoylglutaryl-[acp] methyl ester + H2O (R10117, EC 4.2.1.59). Catalysed by 3-hydroxyacyl-[acyl-carrier-protein] dehydratase: fabZ (NMBNZ0533_0183).
Step 5: Enoylglutaryl-[acp] methyl ester => Glutaryl-[acp] methyl ester. Enoylglutaryl-[acp] methyl ester + NADPH + H+ <=> Glutaryl-[acp] methyl ester + NADP+ (R10118, EC 1.3.1.10). Catalysed by enoyl-[acyl-carrier protein] reductase I: fabI (NMBNZ0533_1909).
Step 6: Glutaryl-[acp] methyl ester => 3-Ketopimeloyl-[acp] methyl ester. Glutaryl-[acp] methyl ester + Malonyl-[acyl-carrier protein] <=> 3-Ketopimeloyl-[acp] methyl ester + CO2 + Acyl-carrier protein (R10119, EC 2.3.1.179). Catalysed by 3-oxoacyl-[acyl-carrier-protein] synthase II: fabF, NMBNZ0533_1678.
Step 7: 3-Ketopimeloyl-[acp] methyl ester => 3-Hydroxypimeloyl-[acp] methyl ester. 3-Ketopimeloyl-[acp] methyl ester + NADPH + H+ <=> 3-Hydroxypimeloyl-[acp] methyl ester + NADP+ (R10120, EC 1.1.1.100). Catalysed by 3-oxoacyl-[acyl-carrier protein] reductase: fabG.
Step 8: 3-Hydroxypimeloyl-[acp] methyl ester => Enoylpimeloyl-[acp] methyl ester. 3-Hydroxypimeloyl-[acp] methyl ester <=> Enoylpimeloyl-[acp] methyl ester + H2O (R10121, EC 4.2.1.59). Catalysed by 3-hydroxyacyl-[acyl-carrier-protein] dehydratase: fabZ.
Step 9: Enoylpimeloyl-[acp] methyl ester => Pimeloyl-[acyl-carrier protein] methyl ester. Enoylpimeloyl-[acp] methyl ester + NADPH + H+ <=> Pimeloyl-[acyl-carrier protein] methyl ester + NADP+ (R10122, EC 1.3.1.10). Catalysed by enoyl-[acyl-carrier protein] reductase I: fabI.
Step 10: Pimeloyl-[acyl-carrier protein] methyl ester => Pimeloyl-[acyl-carrier protein]. Pimeloyl-[acyl-carrier protein] methyl ester + H2O <=> Pimeloyl-[acyl-carrier protein] + Methanol (R09725, EC 3.1.1.85). Catalysed by pimeloyl-[acyl-carrier protein] methyl ester esterase: bioH (NMBNZ0533_0271); pimeloyl-[acyl-carrier protein] methyl ester esterase: NMBNZ0533_1778.

## Biotin biosynthesis, pimeloyl-ACP/CoA => biotin (module M00123, complete in this genome)
Step 1: Pimeloyl-[acyl-carrier protein] => 8-Amino-7-oxononanoate. Pimeloyl-[acyl-carrier protein] + L-Alanine <=> 8-Amino-7-oxononanoate + Acyl-carrier protein + CO2 (R10124, EC 2.3.1.47). Catalysed by 8-amino-7-oxononanoate synthase: bioF (NMBNZ0533_1779).
Step 2: New starting compound: Pimeloyl-CoA => 8-Amino-7-oxononanoate. Pimeloyl-CoA + L-Alanine <=> 8-Amino-7-oxononanoate + CoA + CO2 (R03210, EC 2.3.1.47). Catalysed by 8-amino-7-oxononanoate synthase: bioF.
Step 3: 8-Amino-7-oxononanoate => 7,8-Diaminononanoate. S-Adenosyl-L-methionine + 8-Amino-7-oxononanoate <=> S-Adenosyl-4-methylthio-2-oxobutanoate + 7,8-Diaminononanoate (R03231, EC 2.6.1.62). Catalysed by adenosylmethionine---8-amino-7-oxononanoate aminotransferase: bioA (NMBNZ0533_0782).
Step 4: 7,8-Diaminononanoate => Dethiobiotin. ATP + 7,8-Diaminononanoate + CO2 <=> ADP + Orthophosphate + Dethiobiotin (R03182, EC 6.3.3.3). Catalysed by dethiobiotin synthetase: bioD (NMBNZ0533_0783).
Step 5: Dethiobiotin => Biotin. Dethiobiotin + Sulfur donor + 2 S-Adenosyl-L-methionine + 2 e- + 2 H+ <=> Biotin + 2 L-Methionine + 2 5'-Deoxyadenosine (R01078, EC 2.8.1.6). Catalysed by biotin synthase: bioB (NMBNZ0533_1158).

## Further reactions
* 8-Amino-7-(carboxyamino)nonanoate => Dethiobiotin. 8-Amino-7-(carboxyamino)nonanoate + ATP <=> Dethiobiotin + ADP + Orthophosphate (R12934, EC 6.3.3.3). Catalysed by dethiobiotin synthetase: bioD.
* Biotin => Biotinyl-5'-AMP. ATP + Biotin <=> Diphosphate + Biotinyl-5'-AMP (R01074, EC 6.3.4.15). Catalysed by biotin---[acetyl-CoA-carboxylase] ligase / type III pantothenate kinase: NMBNZ0533_2006.
* Biotinyl-5'-AMP => Holo-[carboxylase]. Biotinyl-5'-AMP + Apo-[carboxylase] <=> AMP + Holo-[carboxylase] (R05145, EC 6.3.4.15). Catalysed by biotin---[acetyl-CoA-carboxylase] ligase / type III pantothenate kinase: NMBNZ0533_2006.

## Modules complete in this genome
* Biotin biosynthesis, pimeloyl-ACP/CoA => biotin (M00123)
* Pimeloyl-ACP biosynthesis, BioC-BioH pathway, malonyl-ACP => pimeloyl-ACP (M00572)
